Penicillium nalgiovense (RamanLab/Metabolic-Modelling-of-the-ISS-Microbiome): Ubiquinone and other terpenoid-quinone biosynthesis
Organism: Penicillium nalgiovense
7 reactions and 9 genes.
The model file names no subsystems; reactions are grouped by the subsystem or pathway that their identifiers have in BiGG, VMH, KEGG or MetaCyc, so a group may be only a fragment of its pathway.

1. 2-octaprenyl-6-methoxyphenol hydroxylase, EC 1.14.13.-
   2-Polyprenyl-6-methoxyphenol + O2 => 2-Polyprenyl-6-methoxy-1,4-benzoquinone + H2O  (cytosol)
   Genes: PENNAL_c0001G00003

2. ubiquinone biosynthesis methyltransferase, EC 2.1.1.201
   2-Polyprenyl-6-methoxy-1,4-benzoquinone + S-Adenosyl-L-methionine => 2-Polyprenyl-3-methyl-6-methoxy-1,4-benzoquinone + S-Adenosyl-homocysteine  (cytosol)
   Genes: PENNAL_c0017G09924

3. 2-octaprenyl-3-methyl-6-methoxy-1,4-benzoquinol hydroxylase, EC 1.14.13.-
   2-Polyprenyl-3-methyl-6-methoxy-1,4-benzoquinone + NADPH + O2 => 2-Polyprenyl-3-methyl-5-hydroxy-6-methoxy-1,4-benzoquinone + H2O + NADP  (cytosol)
   Genes: PENNAL_c0033G11043

4. L-Tyrosine:2-oxoglutarate aminotransferase, EC 2.6.1.1, 2.6.1.9, 2.6.1.5, 2.6.1.57
   2-Oxoglutarate + L-Tyrosine <=> p-hydroxyphenylpyruvate + L-Glutamate  (cytosol)
   Genes: PENNAL_c0001G01694

5. 4-hydroxyphenylpyruvate:oxygen oxidoreductase (hydroxylating,decarboxylating), EC 1.13.11.27
   p-hydroxyphenylpyruvate + O2 => CO2 + Homogentisate  (cytosol)
   Genes: PENNAL_c0003G08381 and PENNAL_c0001G01612 and PENNAL_c0002G02822 and PENNAL_c0017G09555

6. Polyisopentenylpyrolinate:4-hydroxybenzoate nonaprenyltransferase, EC 2.5.1.39
   4-Hydroxybenzoate + Polyprenyl diphosphate => 4-Hydroxy-3-polyprenylbenzoate + PPi  (cytosol)
   Genes: PENNAL_c0015G03179

7. 4-hydroxy-3-polyprenylbenzoate carboxy-lyase, EC 4.1.1.-
   H+ + 4-Hydroxy-3-polyprenylbenzoate => CO2 + 2-Polyprenylphenol  (cytosol)